One subsystem of 28025.291 (emmamglass/ProbioticsAndWomensHealth), a genome-scale metabolic model of Bifidobacterium animalis: 23 reactions and 24 genes.
The model file names no subsystems; reactions are grouped by the subsystem or pathway that their identifiers have in BiGG, VMH, KEGG or MetaCyc, so a group may be only a fragment of its pathway.
Identifiers like bla:BLA_0637 are KEGG genes, often of other species, which seem to stand in for this genome's matching genes.

reaction | equation | compartment | EC | gene rule | PMID
Homoserine O-Succinyltransferase | Succinyl-CoA + L-Homoserine -> CoA + O-Succinyl-L-homoserine | cytosol | 2.3.1.46 | bla:BLA_0637 | -
METBALT-RXN | H2O + O-Succinyl-L-homoserine -> 2-Oxobutyrate + NH3 + Succinate + H+ | cytosol | 2.5.1.48, 4.3.1.- | bla:BLA_1095 | -
O-Succinylhomoserine (Thiol)-Lyase | L-Cysteine + O-Succinyl-L-homoserine -> Succinate + H+ + (2R)-2-azaniumyl-4-{[(2R)-2-azaniumyl-2-carboxylatoethyl]sulfanyl}butanoate | cytosol | 2.5.1.48, 4.2.99.9 | bla:BLA_1095 | -
Beta-cystathionase | (2R)-2-azaniumyl-4-{[(2R)-2-azaniumyl-2-carboxylatoethyl]sulfanyl}butanoate + H2O -> Homocysteine + NH3 + Pyruvate | cytosol | 4.4.1.8 | bla:BLA_0975 or bla:BLA_0411 or blc:Balac_0950 or bni:BANAN_04710 | -
L-Cystine L-Cysteine-Lyase (Deaminating) | L-Cystine + H2O <-> Thiocysteine + NH3 + Pyruvate | cytosol | 4.4.1.1, 4.4.1.8 | bla:BLA_0975 or bla:BLA_0411 or blc:Balac_0950 or bni:BANAN_04710 | -
5-Methyltetrahydropteroyltriglutamate---Homocysteine S-Methyltransferase | 5-Methyltetrahydropteroyltri-L-glutamate + Homocysteine -> Tetrahydropteroyltri-L-glutamate + L-Methionine | cytosol | 2.1.1.14 | blc:Balac_0884 | -
2-keto-4-methylthiobutyrate transamination | 4-methylthio 2-oxobutyrate + L-Glutamate <-> 2-Oxoglutarate + L-Methionine | cytosol | 2.6.1.5, 2.6.1.57 | bla:BLA_0847 | -
L-Cysteate:2-oxoglutarate aminotransferase | L-Cysteate + 2-Oxoglutarate <-> 3-Sulfopyruvate + L-Glutamate | cytosol | 2.6.1.1 | bla:BLA_0292 or arp:NIES39_C02340 or bla:BLA_0243 | -
3-Sulfino-L-Alanine:2-Oxoglutarate Aminotransferase | 3-Sulfinoalanine + 2-Oxoglutarate <-> 3-Sulfinopyruvate + L-Glutamate | cytosol | 2.6.1.1 | bla:BLA_0292 or arp:NIES39_C02340 or bla:BLA_0243 | -
CGT | Mercaptopyruvate + L-Glutamate <-> 2-Oxoglutarate + L-Cysteine | cytosol | 2.6.1.1, 2.6.1.3 | bla:BLA_0292 or arp:NIES39_C02340 or bla:BLA_0243 | -
L-Cysteine Hydrogen-Sulfide-Lyase (Deaminating; Pyruvate-Forming) | L-Cysteine + H2O -> NH3 + Pyruvate + H2S + H+ | cytosol | 4.1.99.1, 4.4.1.1, 4.4.1.28 | bla:BLA_0975 or bla:BLA_0411 or blc:Balac_0950 or bni:BANAN_04710 | -
O-Acetyl-L-Homoserine:Hydrogen Sulfide S-(3-Amino-3-Carboxypropyl)Transferase | H2S + O-Acetyl-L-homoserine -> Acetate + Homocysteine | cytosol | 2.5.1.49, 4.2.99.10 | bla:BLA_0480 or bla:BLA_0412 or bbrc:B7019_0614 or blc:Balac_1063 | -
5-Methyltetrahydrofolate:L-homocysteine S-methyltransferase | 5-Methyltetrahydrofolate + Homocysteine <-> L-Methionine + Tetrahydrofolate | cytosol | 2.1.1.13 | - | -
Methionine Adenosyltransferase | H2O + ATP + L-Methionine -> Phosphate + PPi + S-Adenosyl-L-methionine + H+ | cytosol | 2.5.1.6 | bla:BLA_1159 | -
DNA (cytosine-5-)-methyltransferase | DNA cytosine + S-Adenosyl-L-methionine <-> DNA 5-methylcytosine + S-Adenosyl-homocysteine + H+ | cytosol | 2.1.1.37 | ank:AnaeK_3948 or bbb:BIF_01698 | -
S-Adenosyl-L-homocysteine homocysteinylribohydrolase | H2O + S-Adenosyl-homocysteine <-> S-Ribosylhomocysteine + Adenine | cytosol | 3.2.2.9 | bla:BLA_0324 | -
5'-methylthioadenosine nucleosidase | 5-Methylthioadenosine + H2O <-> 5-Methylthio-D-ribose + Adenine | cytosol | 3.2.2.16, 3.2.2.9 | bla:BLA_0324 | -
S-(5-deoxy-D-ribos-5-yl)-L-homocysteine homocysteine-lyase[(4S)-4,5-dihydroxypentan-2,3-dione-forming] | S-Ribosylhomocysteine -> N-(3-Oxododecanoyl)homoserine lactone + Homocysteine | cytosol | 4.4.1.21 | bla:BLA_1115 | -
Cysteine Synthase | H2S + O-Acetyl-L-serine -> Acetate + L-Cysteine | cytosol | 2.5.1.47, 2.5.1.65 | pfla:Pflav_073950 | -
O-Acetyl-L-Homoserine Succinate-Lyase (Adding Cysteine) | L-Cysteine + O-Acetyl-L-homoserine -> Acetate + H+ + Cystathionine | cytosol | 2.5.1.48 | bla:BLA_1095 | -
Acetyl-CoA:L-homoserine O-acetyltransferase | Acetyl-CoA + L-Homoserine -> O-Acetyl-L-homoserine + CoA | cytosol | 2.3.1.31 | bla:BLA_0637 | -
3-Mercaptolactate:NAD+ oxidoreductase | 3-Mercaptolactate + NAD <-> NADH + H+ + Mercaptopyruvate | cytosol | 1.1.1.27 | bla:BLA_0305 or blc:Balac_1214 | -
L-Serine hydro-lyase (deaminating) | L-Serine <-> Dehydroalanine + H2O | cytosol | 4.3.1.17 | blc:Balac_1011 | -

Genes: bla:BLA_0637, bla:BLA_0975, bla:BLA_0411, blc:Balac_0950, bni:BANAN_04710, bla:BLA_0480, bla:BLA_0412, bbrc:B7019_0614, blc:Balac_1063, bla:BLA_0292, arp:NIES39_C02340, bla:BLA_0243, bla:BLA_1115, bla:BLA_1095, bla:BLA_0847, bla:BLA_0305, blc:Balac_1214, bla:BLA_0324, pfla:Pflav_073950, ank:AnaeK_3948, bbb:BIF_01698, bla:BLA_1159, blc:Balac_1011, blc:Balac_0884

Subsystem: Cysteine and methionine metabolism